Path2Models BMID000000140853: Lipoic acid metabolism
Organism: Solibacter usitatus (strain Ellin6076)
4 reactions and 3 genes.
The model assigns no subsystems; reactions are grouped by the KEGG pathway of their KEGG reaction, so a group may be only a fragment of its pathway. Arrows are two-way because the pipeline did not curate directions.

1. protein N6-(octanoyl)lysine:sulfur sulfurtransferase, EC 2.8.1.8
   2 5'-deoxyadenosine + 2 L-methionine zwitterion + a [lipoyl-carrier protein] N6-lipoyl-L-lysine <=> 2 S-adenosyl-L-methionine + Protein N6-(octanoyl)lysine + 2 a sulfur acceptor  (intracellular)
   Genes: Acid_1501 or Acid_4705

2. octanoyl-[acp]:protein N6-octanoyltransferase, EC 2.3.1.181
   apoprotein + octanoyl-[acyl-carrier protein] <=> Protein N6-(octanoyl)lysine + holo-[acyl-carrier protein]  (intracellular)
   Genes: Acid_0913

3. lipoyl-[acp]:protein N6-lipoyltransferase, EC 2.3.1.181
   holo-[acyl-carrier protein] + a [lipoyl-carrier protein] N6-lipoyl-L-lysine <=> Lipoyl-[acp] + apoprotein  (intracellular)
   Genes: Acid_0913

4. octanoyl-[acp]:sulfur sulfurtransferase, EC 2.8.1.8
   2 5'-deoxyadenosine + 2 L-methionine zwitterion + Lipoyl-[acp] <=> 2 S-adenosyl-L-methionine + 2 a sulfur acceptor + octanoyl-[acyl-carrier protein]  (intracellular)
   Genes: Acid_1501 or Acid_4705

Genes: Acid_1501, Acid_4705, Acid_0913